AGORA2 Staphylococcus aureus subsp aureus 21259: Methionine and cysteine metabolism
Organism: Staphylococcus aureus subsp aureus 21259
19 reactions and 21 genes.

- 5 Methyltetrahydropteroyltri L glutamate + S-Adenosyl-L-homocysteine + proton ⇌ S-Adenosyl-L-methionine + Tetrahydropteroyltri L glutamate in the cytosol. Methyltransferase (EC 2.1.1.-), encoded by SA21259_RS08755. MetaNetX MNXR29256.
- S-Adenosyl-L-homocysteine + Water ⇌ Adenine + S-Ribosyl-L-homocysteine in the cytosol. S-adenosylhomocysteine nucleosidase reversible (EC 3.2.2.9), encoded by SA21259_RS05525 and SA21259_RS05525. MetaNetX MNXR579.
- S-Ribosyl-L-homocysteine → 4,5-dihydroxy-2,3-pentanedione + L-homocysteine in the cytosol. S-ribosylhomocysteine cleavage enzyme (EC 4.4.1.21), encoded by SA21259_RS07340. MetaNetX MNXR4623.
- L-homocysteine + L-serine → L-cystathionine + Water in the cytosol. Cystathionine Beta-Synthase (EC 4.2.1.22), encoded by 904744.3.1394_5.peg or 904744.3.936_8.peg. Rhea 10115; KEGG R01290; MetaNetX MNXR97019.
- L-cystathionine + Water → 2-Oxobutanoate + L-cysteine + Ammonium in the cytosol. Cystathionine G-Lyase (EC 4.4.1.1), encoded by SA21259_RS08315. Rhea 14008; KEGG R01001; MetaNetX MNXR97012.
- Water + O-Succinyl-L-homoserine ⇌ 2-Oxobutanoate + proton + Ammonium + Succinate in the cytosol. O-succinylhomoserine lyase (elimination), reversible (EC 4.2.99.9), encoded by SA21259_RS08740. MetaNetX MNXR84197.
- L-cysteine + O-Succinyl-L-homoserine ⇌ L-cystathionine + proton + Succinate in the cytosol. O-succinylhomoserine lyase reversible (EC 4.2.99.9), encoded by SA21259_RS08740. MetaNetX MNXR15065.
- L-cystathionine + Water → L-homocysteine + Ammonium + Pyruvate in the cytosol. cystathionine b-lyase (EC 4.4.1.8), encoded by 904744.3.1021_18.peg. MetaNetX MNXR93712.
- 5-Methyltetrahydrofolate + L-homocysteine → proton + L-methionine + 5,6,7,8-Tetrahydrofolate in the cytosol. Methionine Synthase (EC 2.1.1.13), no gene assigned. Rhea 11175; KEGG R00946; MetaNetX MNXR101481.
- ATP + Water + L-methionine → S-Adenosyl-L-methionine + hydrogenphosphate + Diphosphate in the cytosol. Methionine Adenosyltransferase (EC 2.5.1.6), encoded by SA21259_RS11945. Rhea 21083; KEGG R00177; MetaNetX MNXR101407.
- L-Methionine Sulfoxide + Reduced thioredoxin ⇌ Water + L-methionine + Oxidized thioredoxin in the cytosol. L-methionine-S-oxide reductase, reversible (EC 1.8.4.13, 1.8.4.14), encoded by SA21259_RS15990 or SA21259_RS15385. MetaNetX MNXR83306.
- O-Acetyl-L-serine + Reduced thioredoxin + thiosulfate(2-) ⇌ Acetate + L-cysteine + proton + Sulfite + Oxidized thioredoxin in the cytosol. cysteine synthase (Thiosulfate) (EC 2.5.1.47), encoded by SA21259_RS10705 or SA21259_RS14865. MetaNetX MNXR82091.
- L-cysteine + Water → Hydrogen sulfide + Ammonium + Pyruvate in the cytosol. Cysteine Desulfhydrase (EC 4.4.1.1), encoded by SA21259_RS08315. MetaNetX MNXR82085.
- O-Acetyl-L-serine + Hydrogen sulfide → Acetate + L-cysteine + proton in the cytosol. cysteine synthase (EC 2.5.1.47), encoded by 904744.3.1394_5.peg or 904744.3.936_8.peg. MetaNetX MNXR30965.
- O-Acetyl-L-homoserine + L-cysteine → Acetate + L-cystathionine + proton in the cytosol. O-Acetyl-L-homoserine succinate-lyase (adding cysteine) (EC 2.5.1.48), encoded by 904744.3.1019.peg. MetaNetX MNXR79604.
- 5 Methyltetrahydropteroyltri L glutamate + L-homocysteine → L-methionine + Tetrahydropteroyltri L glutamate in the cytosol. 5 methyltetrahydropteroyltriglutamate homocysteine S methyltransferase (EC 2.1.1.14), encoded by 904744.3.1023_18.peg. MetaNetX MNXR7613.
- Acetyl-CoA + L-homoserine ⇌ O-Acetyl-L-homoserine + Coenzyme A in the cytosol. homoserine O-trans-acetylase (EC 2.3.1.31), encoded by 904744.3.2200.peg. MetaNetX MNXR3046.
- Acetyl-CoA + L-serine → O-Acetyl-L-serine + Coenzyme A in the cytosol. Serine acetyltransferase (EC 2.3.1.30), encoded by 904744.3.2116_1.peg or 904744.3.2117_1.peg or 904744.3.751_3.peg. MetaNetX MNXR4808.
- L-serine → Ammonium + Pyruvate in the cytosol. L-Serine Ammonia-Lyase Ec:4.3.1.17, encoded by SA21259_RS11065 and SA21259_RS11070. MetaNetX MNXR84190.

Genes: SA21259_RS08755, SA21259_RS05525, SA21259_RS08315, 904744.3.1394_5.peg, 904744.3.936_8.peg, SA21259_RS10705, SA21259_RS14865, 904744.3.1021_18.peg, 904744.3.2200.peg, SA21259_RS11945, 904744.3.1019.peg, SA21259_RS15990, SA21259_RS15385, 904744.3.1023_18.peg, SA21259_RS07340, 904744.3.2116_1.peg, 904744.3.2117_1.peg, 904744.3.751_3.peg, SA21259_RS08740, SA21259_RS11065, SA21259_RS11070